One subsystem of AGORA2 Enterococcus faecium E2620, a genome-scale metabolic model of Enterococcus faecium E2620, version 2.01: 157 reactions and 189 genes (part 1 of 2).

- 1,2-Diacyl-sn-glycerol (dioctadecanoyl, n-C18:0) [extracellular space] → 1,2-Diacyl-sn-glycerol (dioctadecanoyl, n-C18:0) [cytosol]. 1,2 diacylglycerol transport (extracellular to cytoplasm, n-C18:0), no gene assigned.
- 1,5-Diaminopentane [cytosol] → 1,5-Diaminopentane [extracellular space]. 1,5-Diaminopentane (cadaverine) export, no gene assigned.
- 2-Oxobutanoate [extracellular space] + proton [extracellular space] ⇌ 2-Oxobutanoate [cytosol] + proton [cytosol]. 2-Oxobutanoate transport via proton symport, reversible, no gene assigned.
- Acetaldehyde [extracellular space] ⇌ Acetaldehyde [cytosol]. Acetaldehyde Reversible Transport, no gene assigned. MetaNetX MNXR95212.
- N-acetyl-D-glucosamine [extracellular space] + proton [extracellular space] → N-acetyl-D-glucosamine [cytosol] + proton [cytosol]. N-acetylglucosamine transport via proton symport irreversible, no gene assigned.
- N-acetyl-D-glucosamine [extracellular space] + Phosphoenolpyruvate [cytosol] → N-acetyl-D-glucosamine 6-phosphate(2-) [cytosol] + Pyruvate [cytosol]. N-Acetyl-D-glucosamine transport via PEP:Pyr PTS (EC 2.7.1.69), encoded by OKI_RS08800 and OKI_RS18170 and OKI_RS18170 and unknown gene. MetaNetX MNXR81468.
- (R)-Acetoin [extracellular space] ⇌ (R)-Acetoin [cytosol]. R acetoin diffusion, no gene assigned.
- Acetate [extracellular space] ⇌ Acetate [cytosol]. acetate transporter, no gene assigned.
- Adenosine [extracellular space] + proton [extracellular space] ⇌ Adenosine [cytosol] + proton [cytosol]. Adenosine Transport Cnt3, no gene assigned. MetaNetX MNXR491.
- L-alanyl-L-aspartate [extracellular space] + ATP [cytosol] + Water [cytosol] → ADP [cytosol] + L-alanyl-L-aspartate [cytosol] + proton [cytosol] + hydrogenphosphate [cytosol]. L-alanyl-L-aspartate transport via ABC system, encoded by (OKI_RS17395 or OKI_RS17035 or OKI_RS07450) or (OKI_RS17405 or OKI_RS17025 or OKI_RS07440) or (OKI_RS17400 or OKI_RS07445 or OKI_RS17040) or (OKI_RS07425 or OKI_RS17415 or OKI_RS17020). MetaNetX MNXR66728.
- L-alanyl-L-glutamine [extracellular space] + ATP [cytosol] + Water [cytosol] → ADP [cytosol] + L-alanyl-L-glutamine [cytosol] + proton [cytosol] + hydrogenphosphate [cytosol]. L-alanyl-L-glutamine transport via ABC system, encoded by (OKI_RS17035 or OKI_RS17395 or OKI_RS07450) or (OKI_RS17025 or OKI_RS07440 or OKI_RS17405) or (OKI_RS17400 or OKI_RS17040 or OKI_RS07445) or (OKI_RS07425 or OKI_RS17415 or OKI_RS17020). MetaNetX MNXR66733.
- L-alanyl-L-glutamate [extracellular space] + ATP [cytosol] + Water [cytosol] → ADP [cytosol] + L-alanyl-L-glutamate [cytosol] + proton [cytosol] + hydrogenphosphate [cytosol]. L-alanyl-L-glutamate transport via ABC system, encoded by (OKI_RS17395 or OKI_RS17035 or OKI_RS07450) or (OKI_RS17405 or OKI_RS17025 or OKI_RS07440) or (OKI_RS07445 or OKI_RS17040 or OKI_RS17400) or (OKI_RS07425 or OKI_RS17020 or OKI_RS17415). MetaNetX MNXR27782.
- L-alanylglycine [extracellular space] + ATP [cytosol] + Water [cytosol] → ADP [cytosol] + L-alanylglycine [cytosol] + proton [cytosol] + hydrogenphosphate [cytosol]. L-alanylglycine transport via ABC system, encoded by (OKI_RS17395 or OKI_RS17035 or OKI_RS07450) or (OKI_RS17025 or OKI_RS07440 or OKI_RS17405) or (OKI_RS17400 or OKI_RS07445 or OKI_RS17040) or (OKI_RS07425 or OKI_RS17415 or OKI_RS17020). MetaNetX MNXR66734.
- L-alanyl-L-histidine [extracellular space] + ATP [cytosol] + Water [cytosol] → ADP [cytosol] + L-alanyl-L-histidine [cytosol] + proton [cytosol] + hydrogenphosphate [cytosol]. L-alanyl-L-histidine transport via ABC system, encoded by (OKI_RS17395 or OKI_RS07450 or OKI_RS17035) or (OKI_RS17405 or OKI_RS17025 or OKI_RS07440) or (OKI_RS17400 or OKI_RS07445 or OKI_RS17040) or (OKI_RS17415 or OKI_RS17020 or OKI_RS07425). MetaNetX MNXR66735.
- L-alanyl-L-leucine [extracellular space] + ATP [cytosol] + Water [cytosol] → ADP [cytosol] + L-alanyl-L-leucine [cytosol] + proton [cytosol] + hydrogenphosphate [cytosol]. L-alanyl-L-leucine transport via ABC system, encoded by (OKI_RS07450 or OKI_RS17395 or OKI_RS17035) or (OKI_RS07440 or OKI_RS17025 or OKI_RS17405) or (OKI_RS07445 or OKI_RS17040 or OKI_RS17400) or (OKI_RS07425 or OKI_RS17415 or OKI_RS17020). MetaNetX MNXR66736.
- L-alanine [extracellular space] ⇌ L-alanine [cytosol]. Transport of Alanine via Pat4, encoded by 1138921.3.1615.peg or 1138921.3.2134.peg.
- L-alanyl-L-threonine [extracellular space] + ATP [cytosol] + Water [cytosol] → ADP [cytosol] + L-alanyl-L-threonine [cytosol] + proton [cytosol] + hydrogenphosphate [cytosol]. L-alanyl-L-threonine transport via ABC system, encoded by (OKI_RS17395 or OKI_RS17035 or OKI_RS07450) or (OKI_RS17405 or OKI_RS07440 or OKI_RS17025) or (OKI_RS17400 or OKI_RS07445 or OKI_RS17040) or (OKI_RS07425 or OKI_RS17020 or OKI_RS17415). MetaNetX MNXR79909.
- Arbutin [extracellular space] + Phosphoenolpyruvate [cytosol] → Arbutin 6-phosphate [cytosol] + Pyruvate [cytosol]. arbutin transport via PEP:Pyr PTS, encoded by unknown gene and (OKI_RS14510 or OKI_RS16230 or OKI_RS13325) and (OKI_RS13325 or OKI_RS16230 or OKI_RS14510) and (OKI_RS16230 or OKI_RS14510 or OKI_RS13325) and OKI_RS08800. MetaNetX MNXR27756.
- L-arabinose [extracellular space] + ATP [cytosol] + Water [cytosol] → ADP [cytosol] + L-arabinose [cytosol] + proton [cytosol] + hydrogenphosphate [cytosol]. L-arabinose transport via ABC system (EC 3.6.3.17), encoded by ((OKI_RS19645 or OKI_RS19015) and (OKI_RS19010 or OKI_RS19655) and (OKI_RS19650 or OKI_RS19020)) or OKI_RS07510 or OKI_RS09995 or OKI_RS10000 or OKI_RS10005. MetaNetX MNXR774.
- L-arabinose [extracellular space] + proton [extracellular space] ⇌ L-arabinose [cytosol] + proton [cytosol]. L-arabinose transport via proton symport, encoded by OKI_RS07145. MetaNetX MNXR775.
- L-arginine [extracellular space] + proton [extracellular space] → L-arginine [cytosol] + proton [cytosol]. L arginine transport in via proton symport, no gene assigned. MetaNetX MNXR786.
- L-arginine [extracellular space] + Ornithine [cytosol] ⇌ L-arginine [cytosol] + Ornithine [extracellular space]. Y+Lat2 Utilized Transport, encoded by 1138921.3.1605.peg or 1138921.3.1707.peg or 1138921.3.599.peg. MetaNetX MNXR30738.
- Arsenobetaine [extracellular space] + ATP [cytosol] + Water [cytosol] → ADP [cytosol] + Arsenobetaine [cytosol] + proton [cytosol] + hydrogenphosphate [cytosol]. arsenobetaine transport in via ABC system, encoded by OKI_RS06965 and OKI_RS06960 and OKI_RS06965. MetaNetX MNXR79898.
- ATP [cytosol] + Biotin [extracellular space] + Water [cytosol] → ADP [cytosol] + Biotin [cytosol] + proton [cytosol] + hydrogenphosphate [cytosol]. Biotin transport via ABC system, encoded by 1138921.3.2166_16.peg. MetaNetX MNXR27598.
- calcium(2+) [extracellular space] + proton [cytosol] → calcium(2+) [cytosol] + proton [extracellular space]. Calcium transport via proton antiport, irreversible, no gene assigned. MetaNetX MNXR1036.
- ATP [cytosol] + Cadmium [cytosol] + Water [cytosol] → ADP [cytosol] + Cadmium [extracellular space] + proton [cytosol] + hydrogenphosphate [cytosol]. cadmium transport out via ABC system (EC 3.6.3.3, 3.6.3.46), encoded by OKI_RS19375 or OKI_RS19385 or OKI_RS12990 or OKI_RS12950 or OKI_RS08940 or OKI_RS18680 or OKI_RS10140 or OKI_RS12955 or OKI_RS19310 or OKI_RS19330. MetaNetX MNXR19981.
- Cadmium [cytosol] + proton [extracellular space] + potassium [extracellular space] ⇌ Cadmium [extracellular space] + proton [cytosol] + potassium [cytosol]. cadmium transport out via antiport, reversible, encoded by OKI_RS08665. MetaNetX MNXR79902.
- potassium [extracellular space] ⇌ potassium [cytosol]. potassium transport via uniport reversible (facilitated diffusion), no gene assigned. MetaNetX MNXR3189.
- proton [extracellular space] + potassium [cytosol] → proton [cytosol] + potassium [extracellular space]. potassium proton antiporter irreversible, encoded by OKI_RS13785 or OKI_RS08645.
- proton [extracellular space] + potassium [extracellular space] + Zinc [cytosol] ⇌ proton [cytosol] + potassium [cytosol] + Zinc [extracellular space]. Zinc transport out via antiport, encoded by OKI_RS08665. MetaNetX MNXR27629.
- ATP [cytosol] + Water [cytosol] + Zinc [extracellular space] → ADP [cytosol] + proton [cytosol] + hydrogenphosphate [cytosol] + Zinc [cytosol]. zinc transport via ABC system (EC 3.6.3.5), encoded by OKI_RS18360 and OKI_RS18365 and OKI_RS18355. MetaNetX MNXR5385.
- cellobiose [extracellular space] + Phosphoenolpyruvate [cytosol] → 6-Phospho-beta-D-glucosyl-(1,4)-D-glucose [cytosol] + Pyruvate [cytosol]. cellobiose transport via PEPPyr PTS, encoded by ((OKI_RS19605 or OKI_RS15735 or OKI_RS14495 or OKI_RS09115 or OKI_RS14385 or OKI_RS08415 or OKI_RS09250 or OKI_RS15755 or OKI_RS07015 or OKI_RS07035) and (OKI_RS15740 or OKI_RS19595 or OKI_RS08410)) or (OKI_RS13525 or OKI_RS15745 or OKI_RS08405 or OKI_RS19585). MetaNetX MNXR66727.
- ATP [cytosol] + L-cysteinylglycine [extracellular space] + Water [cytosol] → ADP [cytosol] + L-cysteinylglycine [cytosol] + proton [cytosol] + hydrogenphosphate [cytosol]. L-cysteinylglycine transport via ABC system, encoded by (OKI_RS07450 or OKI_RS17395 or OKI_RS17035) or (OKI_RS07440 or OKI_RS17025 or OKI_RS17405) or (OKI_RS17400 or OKI_RS17040 or OKI_RS07445) or (OKI_RS17415 or OKI_RS17020 or OKI_RS07425). MetaNetX MNXR1130.
- ATP [cytosol] + Choline [extracellular space] + Water [cytosol] → ADP [cytosol] + Choline [cytosol] + proton [cytosol] + hydrogenphosphate [cytosol]. choline transport via ABC system, encoded by OKI_RS16510 and OKI_RS16500 and OKI_RS16505 and OKI_RS16495. MetaNetX MNXR1145.
- Choline [extracellular space] + proton [extracellular space] ⇌ Choline [cytosol] + proton [cytosol]. choline transport via proton symport, reversible, encoded by OKI_RS17905 or OKI_RS07300. MetaNetX MNXR1146.
- ATP [cytosol] + Choline sulfate [extracellular space] + Water [cytosol] → ADP [cytosol] + Choline sulfate [cytosol] + proton [cytosol] + hydrogenphosphate [cytosol]. Choline ABC transport, encoded by OKI_RS16495 and OKI_RS16505 and OKI_RS16500 and OKI_RS16510. MetaNetX MNXR1157.
- Carbon dioxide [extracellular space] ⇌ Carbon dioxide [cytosol]. CO2 Transporter via Diffusion, no gene assigned. MetaNetX MNXR96810.
- Co2+ [cytosol] ⇌ Co2+ [extracellular space]. cobalt transport in/out via permease (no H+), encoded by OKI_RS08280. MetaNetX MNXR82021.
- ATP [cytosol] + L-Carnitine [extracellular space] + Water [cytosol] → ADP [cytosol] + L-Carnitine [cytosol] + proton [cytosol] + hydrogenphosphate [cytosol]. L-carnitine transport via ABC system, encoded by OKI_RS16495 and OKI_RS16505 and OKI_RS16500 and OKI_RS16510. MetaNetX MNXR93923.
- ATP [cytosol] + crotonobetaine [extracellular space] + Water [cytosol] → ADP [cytosol] + crotonobetaine [cytosol] + proton [cytosol] + hydrogenphosphate [cytosol]. Crotono-betaine ABC transport, encoded by OKI_RS06965 and OKI_RS06965 and OKI_RS06960. MetaNetX MNXR1315.
- D-alanine [extracellular space] + proton [extracellular space] ⇌ D-alanine [cytosol] + proton [cytosol]. D-Alanine Transport via Proton Symport, encoded by OKI_RS16690 or (OKI_RS16690 and unknown gene). MetaNetX MNXR97135.
- ATP [cytosol] + Gemcitabine [extracellular space] + Water [cytosol] → ADP [cytosol] + Gemcitabine [cytosol] + proton [cytosol] + hydrogenphosphate [cytosol]. Gemcitabine (2,2-difluorodeoxycytidine) Purine nucleoside ABC transporter, no gene assigned.
- 2,2-Difluorodeoxyuridine [cytosol] → 2,2-Difluorodeoxyuridine [extracellular space]. 2,2-Difluorodeoxyuridine export, no gene assigned.
- L-dopa [extracellular space] + Dopamine [cytosol] ⇌ L-dopa [cytosol] + Dopamine [extracellular space]. L-Dopa/Dopamine antiport, encoded by 1138921.3.1861.peg.
- L-dopa [extracellular space] + Dopamine [cytosol] + proton [cytosol] + Sodium [extracellular space] ⇌ L-dopa [cytosol] + Dopamine [extracellular space] + proton [extracellular space] + Sodium [cytosol]. L-Dopa/Dopamine antiport via Na+ and proton, encoded by 1138921.3.1860.peg.
- ATP [cytosol] + 2-deoxy-D-ribose [extracellular space] + Water [cytosol] → ADP [cytosol] + 2-deoxy-D-ribose [cytosol] + proton [cytosol] + hydrogenphosphate [cytosol]. Deoxyribose transport via ABC system, encoded by unknown genes and OKI_RS15270. MetaNetX MNXR53371.
- proton [extracellular space] + D-serine [extracellular space] ⇌ proton [cytosol] + D-serine [cytosol]. d_Serine transport via proton symport, encoded by OKI_RS16690. MetaNetX MNXR1803.
- Ethanol [extracellular space] + proton [extracellular space] ⇌ Ethanol [cytosol] + proton [cytosol]. ethanol reversible transport via proton symport, no gene assigned.
- ATP [cytosol] + Fe2+ [extracellular space] + Water [cytosol] → ADP [cytosol] + Fe2+ [cytosol] + proton [cytosol] + hydrogenphosphate [cytosol]. iron (II) transport via ABC system, encoded by OKI_RS06945. MetaNetX MNXR2211.
- ATP [cytosol] + Fe3+ [extracellular space] + Water [cytosol] → ADP [cytosol] + Fe3+ [cytosol] + proton [cytosol] + hydrogenphosphate [cytosol]. iron (III) transport via ABC system (EC 3.6.3.30), no gene assigned. MetaNetX MNXR2227.
- ATP [cytosol] + Ferrichrome [extracellular space] + Water [cytosol] → ADP [cytosol] + Ferrichrome [cytosol] + proton [cytosol] + hydrogenphosphate [cytosol]. Ferrichrome transport via ABC module, encoded by OKI_RS16970 and OKI_RS16965 and (OKI_RS16975 or OKI_RS16980). MetaNetX MNXR2233.
- Formate [extracellular space] + proton [extracellular space] ⇌ Formate [cytosol] + proton [cytosol]. formate transport in via proton symport, encoded by OKI_RS16835. MetaNetX MNXR2278.
- D-Fructose [extracellular space] + Phosphoenolpyruvate [cytosol] → D-Fructose 1-phosphate [cytosol] + Pyruvate [cytosol]. D-fructose transport via PEP:Pyr PTS, encoded by (OKI_RS18095 or OKI_RS06900 or OKI_RS06885 or OKI_RS06890 or OKI_RS12080 or OKI_RS06895) and (OKI_RS06900 or OKI_RS18105 or OKI_RS06885 or OKI_RS06895 or OKI_RS12080) and OKI_RS08800 and unknown gene and (OKI_RS06900 or OKI_RS18100 or OKI_RS12080 or OKI_RS06895 or OKI_RS18105 or OKI_RS06885). MetaNetX MNXR82881.
- D-Fructose [extracellular space] ⇌ D-Fructose [cytosol]. Transport of D-Fructose via Uniport, no gene assigned. MetaNetX MNXR99663.
- galactitol [extracellular space] + Phosphoenolpyruvate [cytosol] → Galactitol 1-phosphate [cytosol] + Pyruvate [cytosol]. Galactitol transport via PEP:Pyr PTS, encoded by unknown genes and OKI_RS08800 and unknown gene and OKI_RS09220. MetaNetX MNXR2532.
- ATP [cytosol] + D-Galactose [extracellular space] + Water [cytosol] → ADP [cytosol] + D-Galactose [cytosol] + proton [cytosol] + hydrogenphosphate [cytosol]. D-galactose transport via ABC system (EC 3.6.3.17), no gene assigned. MetaNetX MNXR50923.
- D-Galactose [extracellular space] ⇌ D-Galactose [cytosol]. Galactose Transport (Uniport), no gene assigned. MetaNetX MNXR100025.
- D-Galactose [extracellular space] + 2 proton [extracellular space] → D-Galactose [cytosol] + 2 proton [cytosol]. D-Galactose Transport via Proton Symport, encoded by OKI_RS07145.
- D-Glucosamine [extracellular space] + Phosphoenolpyruvate [cytosol] → D-Glucosamine 6-phosphate [cytosol] + Pyruvate [cytosol]. D-glucosamine transport via PEP:Pyr PTS, encoded by unknown gene and OKI_RS08800. MetaNetX MNXR2545.
- ATP [cytosol] + gamma-butyrobetaine [extracellular space] + Water [cytosol] → ADP [cytosol] + gamma-butyrobetaine [cytosol] + proton [cytosol] + hydrogenphosphate [cytosol]. gbbtn[c] ABC transport, encoded by OKI_RS06965 and OKI_RS06960 and OKI_RS06965. MetaNetX MNXR93926.
- ATP [cytosol] + D-glucose [extracellular space] + Water [cytosol] → ADP [cytosol] + D-glucose [cytosol] + proton [cytosol] + hydrogenphosphate [cytosol]. D-glucose transport via ABC system (EC 3.6.3.17), encoded by ((OKI_RS19015 or OKI_RS19645) and (OKI_RS19020 or OKI_RS19650) and (OKI_RS19010 or OKI_RS19655)) or OKI_RS07510. MetaNetX MNXR93922.
- D-glucose [extracellular space] + Phosphoenolpyruvate [cytosol] → D-Glucose 6-phosphate [cytosol] + Pyruvate [cytosol]. D-glucose transport via PEP:Pyr PTS, encoded by unknown genes and OKI_RS08800 and unknown genes or ((OKI_RS09145 or OKI_RS15425) and (OKI_RS15425 or OKI_RS09145)). MetaNetX MNXR93928.
- ATP [cytosol] + L-glutamine [extracellular space] + Water [cytosol] → ADP [cytosol] + L-glutamine [cytosol] + proton [cytosol] + hydrogenphosphate [cytosol]. L-glutamine transport via ABC system (EC 3.6.3.21), encoded by OKI_RS12225 and unknown gene and OKI_RS10310. MetaNetX MNXR2704.
- 4-Aminobutanoate [cytosol] + L-glutamate [extracellular space] ⇌ 4-Aminobutanoate [extracellular space] + L-glutamate [cytosol]. 4-aminobutyrate/glutamate antiport, encoded by OKI_RS11195. MetaNetX MNXR31598.
- ATP [cytosol] + Glycyl-L-asparagine [extracellular space] + Water [cytosol] → ADP [cytosol] + Glycyl-L-asparagine [cytosol] + proton [cytosol] + hydrogenphosphate [cytosol]. Glycyl-L-asparagine transport via ABC system, encoded by (OKI_RS17395 or OKI_RS07450 or OKI_RS17035) or (OKI_RS07440 or OKI_RS17025 or OKI_RS17405) or (OKI_RS17040 or OKI_RS07445 or OKI_RS17400) or (OKI_RS17020 or OKI_RS17415 or OKI_RS07425). MetaNetX MNXR66738.
- ATP [cytosol] + Glycyl-L-aspartate [extracellular space] + Water [cytosol] → ADP [cytosol] + Glycyl-L-aspartate [cytosol] + proton [cytosol] + hydrogenphosphate [cytosol]. Glycyl-L-aspartate transport via ABC system, encoded by (OKI_RS17395 or OKI_RS17035 or OKI_RS07450) or (OKI_RS17405 or OKI_RS07440 or OKI_RS17025) or (OKI_RS07445 or OKI_RS17040 or OKI_RS17400) or (OKI_RS17020 or OKI_RS17415 or OKI_RS07425). MetaNetX MNXR66732.
- ATP [cytosol] + glycine betaine [extracellular space] + Water [cytosol] → ADP [cytosol] + glycine betaine [cytosol] + proton [cytosol] + hydrogenphosphate [cytosol]. Glycine betaine transport via ABC system, encoded by (OKI_RS06960 and OKI_RS06965 and OKI_RS06965) or OKI_RS09735 or OKI_RS09730 or OKI_RS06960. MetaNetX MNXR2744.
- ATP [cytosol] + Gly-Cys [extracellular space] + Water [cytosol] → ADP [cytosol] + Gly-Cys [cytosol] + proton [cytosol] + hydrogenphosphate [cytosol]. Gly-Cys ABC transporter, encoded by (OKI_RS07450 or OKI_RS17395 or OKI_RS17035) or (OKI_RS17405 or OKI_RS07440 or OKI_RS17025) or (OKI_RS17400 or OKI_RS17040 or OKI_RS07445) or (OKI_RS17415 or OKI_RS17020 or OKI_RS07425). MetaNetX MNXR29608.
- Glycerol [cytosol] ⇌ Glycerol [extracellular space]. Glycerol Transport via Channel, encoded by OKI_RS16880 or OKI_RS15610. MetaNetX MNXR100343.
- ATP [cytosol] + Glycyl-L-glutamine [extracellular space] + Water [cytosol] → ADP [cytosol] + Glycyl-L-glutamine [cytosol] + proton [cytosol] + hydrogenphosphate [cytosol]. Glycyl-L-glutamine transport via ABC system, encoded by (OKI_RS07450 or OKI_RS17395 or OKI_RS17035) or (OKI_RS17405 or OKI_RS17025 or OKI_RS07440) or (OKI_RS17400 or OKI_RS17040 or OKI_RS07445) or (OKI_RS17415 or OKI_RS17020 or OKI_RS07425). MetaNetX MNXR66739.
- ATP [cytosol] + Glycyl-L-glutamate [extracellular space] + Water [cytosol] → ADP [cytosol] + Glycyl-L-glutamate [cytosol] + proton [cytosol] + hydrogenphosphate [cytosol]. Glycyl-L-glutamate transport via ABC system, encoded by (OKI_RS17395 or OKI_RS07450 or OKI_RS17035) or (OKI_RS17405 or OKI_RS17025 or OKI_RS07440) or (OKI_RS07445 or OKI_RS17040 or OKI_RS17400) or (OKI_RS17415 or OKI_RS17020 or OKI_RS07425). MetaNetX MNXR66729.
- Glycylleucine [extracellular space] + proton [extracellular space] → Glycylleucine [cytosol] + proton [cytosol]. Transport of Glycylleucine by the Apical Pept1 Amino Acid Transporters, encoded by (OKI_RS17035 or OKI_RS17395 or OKI_RS07450) or (OKI_RS17405 or OKI_RS17025 or OKI_RS07440) or (OKI_RS17400 or OKI_RS17040 or OKI_RS07445) or (OKI_RS17020 or OKI_RS17415 or OKI_RS07425). MetaNetX MNXR100350.
- ATP [cytosol] + Glycyl-L-methionine [extracellular space] + Water [cytosol] → ADP [cytosol] + Glycyl-L-methionine [cytosol] + proton [cytosol] + hydrogenphosphate [cytosol]. Glycyl-L-methionine transport via ABC system, encoded by (OKI_RS17395 or OKI_RS07450 or OKI_RS17035) or (OKI_RS17025 or OKI_RS07440 or OKI_RS17405) or (OKI_RS17040 or OKI_RS07445 or OKI_RS17400) or (OKI_RS17020 or OKI_RS17415 or OKI_RS07425). MetaNetX MNXR66730.
- ATP [cytosol] + Glycylphenylalanine [extracellular space] + Water [cytosol] → ADP [cytosol] + Glycylphenylalanine [cytosol] + proton [cytosol] + hydrogenphosphate [cytosol]. Glycyl-L-phenylalanine transport via ABC system, encoded by (OKI_RS17035 or OKI_RS17395 or OKI_RS07450) or (OKI_RS17405 or OKI_RS07440 or OKI_RS17025) or (OKI_RS17400 or OKI_RS07445 or OKI_RS17040) or (OKI_RS07425 or OKI_RS17020 or OKI_RS17415). MetaNetX MNXR29610.

Subsystem: Transport, extracellular